Propanoate metabolism in Marinomonas mediterranea MMB-1
Subsystem of KBase model GCF_000192865.1, a genome-scale metabolic model of Marinomonas mediterranea MMB-1. It holds 7 reactions and 6 genes.
The model file names no subsystems; reactions are grouped by the subsystem or pathway that their identifiers have in BiGG, VMH, KEGG or MetaCyc, so a group may be only a fragment of its pathway.

1. 2-Methyl-3-oxopropanoate:NAD+ oxidoreductase (CoA-propanoylating) (rxn00671_c0), EC 1.2.1.27
   NAD + CoA + 3-Oxo-2-methylpropanoate <-> NADH + CO2 + Propionyl-CoA  (cytosol)
   Genes: MARME_RS17305 and MARME_RS11815
   KEGG R00922

2. propanoyl-CoA:phosphate propanoyltransferase (rxn00670_c0), EC 2.3.1.-, 2.3.1.222, 2.3.1.8
   Phosphate + Propionyl-CoA <-> CoA + Propionyl phosphate  (cytosol)
   Genes: MARME_RS10240
   KEGG R00921

3. ATP:propanoate phosphotransferase (rxn00985_c0), EC 2.7.2.1, 2.7.2.15
   ATP + Propionate <-> ADP + Propionyl phosphate  (cytosol)
   Genes: MARME_RS10245
   KEGG R01353

4. Propanoate:CoA ligase (ADP-forming) (rxn00669_c0), EC 6.2.1.13
   ATP + CoA + Propionate <-> ADP + Phosphate + Propionyl-CoA  (cytosol)
   Genes: MARME_RS15675
   KEGG R00920

5. glycerone-phosphate phosphate-lyase (methylglyoxal-forming) (rxn00748_c0), EC 4.2.3.3
   Glycerone-phosphate -> Phosphate + 2-Oxopropanal  (cytosol)
   Genes: MARME_RS17195
   KEGG R01016

6. ATP:propanoate adenylyltransferase (rxn00986_c0), EC 6.2.1.1, 6.2.1.17
   PPi + Propionyladenylate -> ATP + Propionate  (cytosol)
   Genes: MARME_RS15675
   KEGG R01354

7. Propionyladenylate:CoA propionyltransferase (rxn00675_c0), EC 6.2.1.1, 6.2.1.17
   CoA + Propionyladenylate -> AMP + H+ + Propionyl-CoA  (cytosol)
   Genes: MARME_RS15675
   KEGG R00926